Cardiolipin Biosynthesis CL(22:5(4Z,7Z,10Z,13Z,16Z)/14:0/16:1(9Z)/18:1(9Z)) (SMP0229576)

Organism: Homo sapiens
Category: Metabolite Pathway / Metabolic

Description:
Cardiolipin (CL) is an important component of the inner mitochondrial membrane where it constitutes about 20% of the total lipid composition. It is essential for the optimal function of numerous enzymes that are involved in mitochondrial energy metabolism (Wikipedia). Cardiolipin biosynthesis occurs mainly in the mitochondria, but there also exists an alternative synthesis route for CDP-diacylglycerol that takes place in the endoplasmic reticulum. This second route may supplement this pathway. All membrane-localized enzymes are coloured dark green in the image. First, dihydroxyacetone phosphate (or glycerone phosphate) from glycolysis is used by the cytosolic enzyme glycerol-3-phosphate dehydrogenase [NAD(+)] to synthesize sn-glycerol 3-phosphate. Second, the mitochondrial outer membrane enzyme glycerol-3-phosphate acyltransferase esterifies an acyl-group to the sn-1 position of sn-glycerol 3-phosphate to form 1-acyl-sn-glycerol 3-phosphate (lysophosphatidic acid or LPA). Third, the enzyme 1-acyl-sn-glycerol-3-phosphate acyltransferase converts LPA into phosphatidic acid (PA or 1,2-diacyl-sn-glycerol 3-phosphate) by esterifying an acyl-group to the sn-2 position of the glycerol backbone. PA is then transferred to the inner mitochondrial membrane to continue cardiolipin synthesis. Fourth, magnesium-dependent phosphatidate cytidylyltransferase catalyzes the conversion of PA into CDP-diacylglycerol. Fifth, CDP-diacylglycerol--glycerol-3-phosphate 3-phosphatidyltransferase synthesizes phosphatidylglycerophosphate (PGP). Sixth, phosphatidylglycerophosphatase and protein-tyrosine phosphatase dephosphorylates PGP to form phosphatidylglycerol (PG). Last, cardiolipin synthase catalyzes the synthesis of cardiolipin by transferring a phosphatidyl group from a second CDP-diacylglycerol to PG. It requires a divalent metal cation cofactor.

Reactions among these elements:
1. Dihydroxyacetone phosphate + NADH => Glycerol 3-phosphate + NAD; enzyme: Glycerol-3-phosphate dehydrogenase [NAD(+)], cytoplasmic (GPD1)
2. Osbondoyl-CoA + Glycerol 3-phosphate => Coenzyme A + LysoPA(22:5(4Z,7Z,10Z,13Z,16Z)/0:0); enzyme: Glycerol-3-phosphate acyltransferase (GPAM)

Proteins:
Glycerol-3-phosphate dehydrogenase [NAD(+)], cytoplasmic (GPD1, P21695); 1-Acyl-sn-glycerol-3-phosphate acyltransferase epsilon (AGPAT5, Q9NUQ2); Phosphatidate cytidylyltransferase 2 (CDS2, O95674); CDP-diacylglycerol--glycerol-3-phosphate 3-phosphatidyltransferase, mitochondrial (PGS1, Q32NB8); Phosphatidylglycerophosphatase and protein-tyrosine phosphatase 1 (PTPMT1, Q8WUK0); Cardiolipin synthase (CRLS1, Q9UJA2); Glycerol-3-phosphate acyltransferase

Genes in the diagram:
GPAM

Metabolites:
CDP-DG(16:1(9Z)/18:1(9Z)); Coenzyme A; Cytidine monophosphate; Cytidine triphosphate; Dihydroxyacetone phosphate; Glycerol 3-phosphate; Hydrogen Ion; LysoPA(22:5(4Z,7Z,10Z,13Z,16Z)/0:0); NAD; NADH; Osbondoyl-CoA; PA(22:5(4Z,7Z,10Z,13Z,16Z)/14:0); PG(16:0/16:0); Phosphate; Pyrophosphate; Tetradecanoyl-CoA ; Water

References:
PMID 16678169, PMID 21173190, PMID 22409430, PMID 18238778, PMID 16460752, PMID 24549054, PMID 7772607, PMID 14702039, PMID 17974005